Microcystis_SEED_model (TZhang-ui/cyanobacteria-thermal-boundaries): Cysteine and methionine metabolism
Organism: an organism or community that the file does not name
20 reactions and 25 genes.
The model file names no subsystems; reactions are grouped by the subsystem or pathway that their identifiers have in BiGG, VMH, KEGG or MetaCyc, so a group may be only a fragment of its pathway.

reaction | equation | compartment | EC | gene rule | PMID
rxn00423_c0: acetyl CoA L serine O acetyltransferase | Acetyl-CoA + L-Serine => CoA + O-Acetyl-L-serine | cytosol_0 | 2.3.1.30 | O53_4052 or O53_2032 or O53_2145 or O53_568 | -
rxn00649_c0: O3 acetyl L serine hydrogen sulfide 2 amino 2 carboxyethyltransferase | H2S + O-Acetyl-L-serine => Acetate + L-Cysteine | cytosol_0 | 2.5.1.47, 2.5.1.65 | O53_881 or O53_1688 or O53_2384 | -
rxn00566_c0: L Cysteine hydrogen sulfide lyase deaminating pyruvate forming | H2O + L-Cysteine => NH3 + Pyruvate + H+ + H2S | cytosol_0 | 4.1.99.1, 4.4.1.1, 4.4.1.28 | O53_801 | -
rxn02229_c0: 3-Mercaptopyruvate:cyanide sulfurtransferase | Sulfite + Mercaptopyruvate <=> Pyruvate + H2S2O3 | cytosol_0 | 2.8.1.2 | O53_1774 | -
rxn07449_c0: 3-sulfolactate bisulfite-lyase | 3-Sulfolactate <=> Pyruvate + Sulfite | cytosol_0 | 4.4.1.24 | O53_4591 | -
rxn06078_c0: O acetyl L homoserine acetate lyase L homocysteine forming | H2S2O3 + O-Acetyl-L-homoserine + trdrd => Acetate + H+ + Sulfite + Homocysteine + trdox | cytosol_0 | - | O53_1837 or O53_837 | -
rxn00693_c0: 5-Methyltetrahydrofolate:L-homocysteine S-methyltransferase | Homocysteine + 5-Methyltetrahydrofolate <=> L-Methionine + Tetrahydrofolate | cytosol_0 | 2.1.1.13 | O53_2034 | -
rxn00126_c0: ATP L methionine S adenosyltransferase | H2O + ATP + L-Methionine => Phosphate + PPi + S-Adenosyl-L-methionine + H+ | cytosol_0 | 2.5.1.6 | O53_3108 | -
rxn00127_c0: S adenosyl L methionine carboxy lyase 5 deoxy 5 adenosyl3 aminopropylmethylsulfonium forming | S-Adenosyl-L-methionine + H+ => CO2 + S-Adenosylmethioninamine | cytosol_0 | 4.1.1.50 | O53_2363 | -
rxn01406_c0: S-Adenosylmethioninamine:putrescine 3-aminopropyltransferase | Putrescine + S-Adenosylmethioninamine => H+ + 5-Methylthioadenosine + Spermidine | cytosol_0 | 2.5.1.16 | O53_2639 | -
rxn01022_c0: S methyl 5 thioadenosine phosphate S methyl 5 thio alpha D ribosyl transferase | Phosphate + 5-Methylthioadenosine <=> Adenine + methylthioribose-1-phosphate | cytosol_0 | 2.4.2.28 | O53_4721 | -
rxn00141_c0: S-Adenosyl-L-homocysteine hydrolase | H2O + S-Adenosyl-homocysteine <=> Homocysteine + Adenosine | cytosol_0 | 3.3.1.1 | O53_394 | -
rxn05957_c0: O4 succinyl L homoserine hydrogen sulfide S 3 amino 3 carboxypropyltransferase | H2S + O-Succinyl-L-homoserine => Succinate + Homocysteine | cytosol_0 | 2.5.1.-, 2.5.1.48 | O53_1837 or O53_837 | -
rxn00952_c0: O acetyl L homoserine hydrogen sulfide S 3 amino 3 carboxypropyltransferase | H2S + O-Acetyl-L-homoserine => Acetate + Homocysteine | cytosol_0 | 2.5.1.49, 4.2.99.10 | O53_837 or O53_1837 | -
rxn05104_c0: S-Methyl-5-thio-D-ribulose-1-phosphate hydro-lyase | methylthioribulose-1-phosphate => H2O + 2,3-diketo5-methylthio-1-phosphopentane | cytosol_0 | 4.2.1.109 | O53_4477 | -
rxn05105_c0: 2 3 diketo 5 methylthiopentyl 1 phosphate keto enol isomerase | 2,3-diketo5-methylthio-1-phosphopentane <=> 2-Hydroxy-3-keto-5-methylthiopentenyl-1-phosphate | cytosol_0 | 3.1.3.77, 5.3.2.5 | O53_2622 | -
rxn05106_c0: 2 hydroxy 5 methylthio 3 oxopent 1 enyl phosphate phosphohydrolase | H2O + 2-Hydroxy-3-keto-5-methylthiopentenyl-1-phosphate => Phosphate + 1,2-dihydroxy-3-keto-5-methylthiopentene | cytosol_0 | 3.1.3.77, 3.1.3.87 | O53_991 | -
rxn05092_c0: 1 2 dihydroxy 5 methylthiopent 1 en 3 one oxygen oxidoreductase formate forming | O2 + 1,2-dihydroxy-3-keto-5-methylthiopentene => Formate + 2 H+ + 4-methylthio 2-oxobutyrate | cytosol_0 | 1.13.11.54 | O53_3217 | -
rxn01303_c0: Acetyl-CoA:L-homoserine O-acetyltransferase | Acetyl-CoA + L-Homoserine => CoA + O-Acetyl-L-homoserine | cytosol_0 | 2.3.1.31 | O53_325 or O53_2667 | -
rxn02228_c0: 3-Mercaptolactate:NAD+ oxidoreductase | NAD + 3-Mercaptolactate <=> NADH + H+ + Mercaptopyruvate | cytosol_0 | 1.1.1.27 | O53_2610 | -

Genes: O53_4052, O53_2032, O53_2145, O53_568, O53_881, O53_1688, O53_2384, O53_4477, O53_4721, O53_1837, O53_837, O53_801, O53_3108, O53_1774, O53_325, O53_2667, O53_2610, O53_4591, O53_3217, O53_2034, O53_2639, O53_394, O53_991, O53_2363, O53_2622